Organism: Escherichia coli K-12 MG1655
Source: ECMDB

Proteins:
1-acyl-sn-glycerol-3-phosphate acyltransferase (plsC, b3018, P26647); Acyl carrier protein (acpP, b1094, P0A6A8); CDP-diacylglycerol--glycerol-3-phosphate 3-phosphatidyltransferase (pgsA, b1912, P0ABF8); CDP-diacylglycerol--serine O-phosphatidyltransferase (pssA, b2585, P23830); Cardiolipin synthase (cls, b1249, P0A6H8); Cardiolipin synthase C (clsC, b1046, P75919); Glycerol-3-phosphate acyltransferase (plsB, b4041, P0A7A7); Glycerol-3-phosphate dehydrogenase [NAD(P)+] (gpsA, b3608, P0A6S7); Phosphatidate cytidylyltransferase (cdsA, b0175, P0ABG1); Phosphatidylglycerophosphatase A (pgpA, b0418, P18200); Phosphatidylglycerophosphatase B (pgpB, b1278, P0A924); Phosphatidylserine decarboxylase proenzyme (psd, b4160, P0A8K1); Putative cardiolipin synthase ybhO (ybhO, b0789, P0AA84)

Metabolites:
CDP-DG(19:1(9Z)/18:1(9Z)); CL(16:0/14:0/19:0cycv8c/14:0); Carbon dioxide; Coenzyme A; Cytidine monophosphate; Cytidine triphosphate; DG(19:1(9Z)/18:1(9Z)/0:0); Dihydroxyacetone phosphate; Ethanolamine; Glycerol; Glycerol 3-phosphate; Hydrogen ion; L-Serine; LPA(18:1(9Z)/0:0); NADP; NADPH; Octadecenoyl-CoA (N-C18:1CoA); PE(16:0/19:0cycw8c); PG(14:0/14:0); PGP(14:0/14:0); PGP(18:1(9Z)/18:1(9Z)); PS(16:0/19:iso); PS(19:iso/18:1(9Z)); Phosphate; Pyrophosphate; Stearoyl-CoA; Water

Reactions of these enzymes among the pathway's metabolites:
1. Dihydroxyacetone phosphate + Hydrogen Ion + NADPH => NADP + Glycerol 3-phosphate; enzyme: Glycerol-3-phosphate dehydrogenase [NAD(P)+] (gpsA)
2. DG(19:1(9Z)/18:1(9Z)/0:0) + Hydrogen Ion + Cytidine triphosphate => Pyrophosphate + CDP-DG(19:1(9Z)/18:1(9Z)); enzyme: Phosphatidate cytidylyltransferase (cdsA)
3. CDP-DG(19:1(9Z)/18:1(9Z)) + Glycerol 3-phosphate => Hydrogen Ion + Cytidine monophosphate + PGP(18:1(9Z)/18:1(9Z)); enzyme: CDP-diacylglycerol--glycerol-3-phosphate 3-phosphatidyltransferase (pgsA)
4. CDP-DG(19:1(9Z)/18:1(9Z)) + Glycerol 3-phosphate => PGP(14:0/14:0) + Cytidine monophosphate + Hydrogen Ion; enzyme: CDP-diacylglycerol--glycerol-3-phosphate 3-phosphatidyltransferase (pgsA)
5. PGP(14:0/14:0) + Water => PG(14:0/14:0) + Phosphate; enzyme: Phosphatidylglycerophosphatase A (pgpA), Phosphatidylglycerophosphatase B (pgpB)

Pathway: phospholipid biosynthesis CL(16:0/14:0/19:0cycv8c/14:0) (PW001218)